One subsystem of output (mishakula-group/BioEMMA_article), a genome-scale metabolic model of an organism or community that the file does not name: 10 reactions and 3 genes.

1. D-Ribulose-5-phosphate 3-epimerase, EC 5.1.3.1
   D-Ribulose5-phosphate ⇌ D-Xylulose5-phosphate  (cytosol)
   Genes: GJPNBCKF_02717

2. D-Fructose 6-phosphate:D-glyceraldehyde-3-phosphate glycolaldehyde transferase, EC 2.2.1.1
   D-fructose-6-phosphate + Glyceraldehyde3-phosphate ⇌ D-Xylulose5-phosphate + D-Erythrose4-phosphate  (cytosol)
   Genes: GJPNBCKF_01181 or GJPNBCKF_02400

3. Sedoheptulose-7-phosphate:D-glyceraldehyde-3-phosphate glycolaldehyde transferase, EC 2.2.1.1
   Glyceraldehyde3-phosphate + Sedoheptulose7-phosphate ⇌ ribose-5-phosphate + D-Xylulose5-phosphate  (cytosol)
   Genes: GJPNBCKF_01181 or GJPNBCKF_02400

4. sedoheptulose-7-phosphate:D-glyceraldehyde-3-phosphate glycolaldehydetransferase, EC 2.2.1.1
   ribose-5-phosphate + Aminofructose 6-phosphate ⇌ Sedoheptulose7-phosphate + Iminoerythrose 4-phosphate  (cytosol)
   Genes: GJPNBCKF_01181 or GJPNBCKF_02400

5. D-Sedoheptulose-7-phosphate:thiamin diphosphate glycolaldehydetransferase, EC 2.2.1.1
   TPP + Sedoheptulose7-phosphate ⇌ ribose-5-phosphate + 2-(1,2-Dihydroxyethyl)-TPP  (cytosol)
   Genes: GJPNBCKF_01181 or GJPNBCKF_02400

6. D-xylulose-5-phosphate:thiamin diphosphate glycolaldehydetransferase, EC 2.2.1.1
   TPP + D-Xylulose5-phosphate ⇌ Glyceraldehyde3-phosphate + 2-(1,2-Dihydroxyethyl)-TPP  (cytosol)
   Genes: GJPNBCKF_01181 or GJPNBCKF_02400

7. Sedoheptulose-7-phosphate:D-glyceraldehyde-3-phosphate glycolaldehyde transferase, EC 2.2.1.1
   Glyceraldehyde3-phosphate + Sedoheptulose7-phosphate ⇌ D-Xylulose5-phosphate + alpha-D-Ribose 5-phosphate  (cytosol)
   Genes: GJPNBCKF_01181 or GJPNBCKF_02400

8. beta-D-Fructose 6-phosphate:D-glyceraldehyde-3-phosphate glycolaldehyde transferase, EC 2.2.1.1
   Glyceraldehyde3-phosphate + 6-O-phosphonato-beta-D-fructofuranose ⇌ D-Xylulose5-phosphate + D-Erythrose4-phosphate  (cytosol)
   Genes: GJPNBCKF_01181 or GJPNBCKF_02400

9. sedoheptulose-7-phosphate:D-glyceraldehyde-3-phosphate glycolaldehydetransferase, EC 2.2.1.1
   Aminofructose 6-phosphate + alpha-D-Ribose 5-phosphate ⇌ Sedoheptulose7-phosphate + Iminoerythrose 4-phosphate  (cytosol)
   Genes: GJPNBCKF_01181 or GJPNBCKF_02400

10. D-Sedoheptulose-7-phosphate:thiamin diphosphate glycolaldehydetransferase, EC 2.2.1.1
   TPP + Sedoheptulose7-phosphate ⇌ 2-(1,2-Dihydroxyethyl)-TPP + alpha-D-Ribose 5-phosphate  (cytosol)
   Genes: GJPNBCKF_01181 or GJPNBCKF_02400

Genes: GJPNBCKF_01181, GJPNBCKF_02400, GJPNBCKF_02717

Subsystem: pentose phosphate pathway (partial)